Path2Models BMID000000141124: Glycine, serine and threonine metabolism
Organism: Geobacter sp. (strain FRC-32)
20 reactions and 22 genes.
The model assigns no subsystems; reactions are grouped by the KEGG pathway of their KEGG reaction, so a group may be only a fragment of its pathway. Arrows are two-way because the pipeline did not curate directions.

reaction | equation | compartment | EC | gene rule | PMID
MNXR4184_i: 3-Phospho-D-glycerate:NAD+ 2-oxidoreductase | H(+) + NADH(2-) + 3-phospho-hydroxypyruvate <=> 3-phospho-D-glycerate + NAD(+) | intracellular | 1.1.1.95 | Geob_3435 | -
MNXR4195_i: 2-Phospho-D-glycerate 2,3-phosphomutase | 3-phospho-D-glycerate <=> 2-phospho-D-glycerate | intracellular | 5.4.2.1, 5.4.2.4 | Geob_0612 or Geob_2765 | -
MNXR2769_i: D-Glycerate:NAD+ 2-oxidoreductase | H(+) + NADH(2-) + 3-hydroxypyruvate <=> D-glycerate + NAD(+) | intracellular | 1.1.1.26, 1.1.1.29, 1.1.1.79, 1.1.1.81 | Geob_1052 | -
MNXR3016_i: D-Glycerate:NADP+ 2-oxidoreductase | H(+) + 3-hydroxypyruvate + NADPH <=> D-glycerate + NADP(+) | intracellular | 1.1.1.79, 1.1.1.81, 1.1.1.92 | Geob_1052 | -
MNXR832_i: L-Aspartate-4-semialdehyde:NADP+ oxidoreductase (phosphorylating) | H(+) + 4-phosphonato-L-aspartic acid(2-) + NADPH <=> L-aspartate 4-semialdehyde + NADP(+) + phosphate | intracellular | 1.2.1.11 | Geob_3651 or Geob_3652 | -
MNXR3044_i: L-Homoserine:NAD+ oxidoreductase | H(+) + NADH(2-) + L-aspartate 4-semialdehyde <=> L-homoserine zwitterion + NAD(+) | intracellular | 1.1.1.3 | Geob_2680 | -
MNXR3045_i: L-homoserine:NADP+ oxidoreductase | H(+) + L-aspartate 4-semialdehyde + NADPH <=> L-homoserine zwitterion + NADP(+) | intracellular | 1.1.1.3 | Geob_2680 | -
MNXR2572_i: dihydrolipoylprotein:NAD+ oxidoreductase | H(+) + NADH(2-) + lipoylprotein <=> dihydrolipoylprotein + NAD(+) | intracellular | 1.8.1.4 | Geob_1950 | -
MNXR55550_i: S-aminomethyldihydrolipoylprotein:(6S)-tetrahydrofolate aminomethyltransferase (ammonia-forming) | NH4(+) + dihydrolipoylprotein + (6R)-5,10-methylenetetrahydrofolate <=> (6S)-5,6,7,8-tetrahydrofolate + S(8)-aminomethyldihydrolipoylprotein | intracellular | 2.1.2.10 | Geob_1257 or Geob_2618 | -
MNXR55549_i: glycine:lipoylprotein oxidoreductase (decarboxylating and acceptor-aminomethylating) | CO(2) + S(8)-aminomethyldihydrolipoylprotein <=> glycine + lipoylprotein | intracellular | 1.4.4.2 | Geob_1259 or Geob_1260 | -
MNXR2619_i: 5,10-Methylenetetrahydrofolate:glycine hydroxymethyltransferase | (6R)-5,10-methylenetetrahydrofolate + H2O + glycine <=> L-serine + (6S)-5,6,7,8-tetrahydrofolate | intracellular | 2.1.2.1 | Geob_2618 or Geob_1257 | -
MNXR4812_i: L-serine ammonia-lyase | NH4(+) + pyruvate <=> L-serine | intracellular | 4.2.1.13, 4.3.1.15, 4.3.1.17, 4.3.1.19 | Geob_0703 | -
MNXR58187_i: CDP-diacylglycerol:L-serine 3-phosphatidyltransferase | H(+) + CMP + 3-sn-phosphatidyl-L-serine <=> a CDP-diacylglycerol + L-serine | intracellular | 2.7.8.8 | Geob_1505 or Geob_2743 | -
MNXR5139_i: L-serine hydro-lyase [adding 1-C-(indol-3-yl)glycerol 3-phosphate; L-tryptophan and glyceraldehyde-3-phosphate-forming] | H2O + D-glyceraldehyde 3-phosphate + L-tryptophan zwitterion <=> L-serine + (1S,2R)-1-C-(indol-3-yl)glycerol 3-phosphate(2-) | intracellular | 4.2.1.20 | Geob_1858 or Geob_1866 | -
MNXR5465_i: L-Serine:glyoxylate aminotransferase | L-serine + glyoxylate <=> glycine + 3-hydroxypyruvate | intracellular | 2.6.1.45 | Geob_2618 | -
MNXR2743_i: Acetyl-CoA:glycine C-acetyltransferase | H(+) + CoA + L-2-amino-3-oxobutanoate <=> acetyl-CoA(4-) + glycine | intracellular | 2.3.1.29, 2.3.1.37 | Geob_2084 | -
MNXR861_i: ATP:L-aspartate 4-phosphotransferase | ATP + L-aspartate(1-) <=> 4-phosphonato-L-aspartic acid(2-) + ADP | intracellular | 2.7.2.4 | Geob_2939 | -
MNXR5058_i: L-threonine ammonia-lyase (2-oxobutanoate-forming) | NH4(+) + 2-oxobutanoate <=> L-threonine zwitterion | intracellular | 4.3.1.19 | Geob_0703 | -
MNXR5064_i: O-phospho-L-homoserine phosphate-lyase (adding water;L-threonine-forming) | O-phosphonato-L-homoserine(2-) + H2O <=> L-threonine zwitterion + phosphate | intracellular | 4.2.3.1, 4.2.99.2 | Geob_2683 | -
MNXR949_i: Trimethylaminoacetate:L-homosysteine S-methyltransferase | homocysteine zwitterion + betaine <=> N,N-dimethylglycine zwitterion + L-methionine zwitterion | intracellular | 2.1.1.5 | Geob_0913 or Geob_1365 | -